AGORA2 Cutibacterium acnes HL020PA1: Folate metabolism
Organism: Cutibacterium acnes HL020PA1
30 reactions and 31 genes.

- chorismate + L-glutamine -> 4-amino-4-deoxychorismate + L-glutamate in the cytosol. 4-amino-4-deoxychorismate synthase (EC 2.6.1.85), encoded by 765065.3.1229_21_22.peg or 765065.3.1229_21_22.peg.
- 4-amino-4-deoxychorismate -> 4-Aminobenzoate + H+ + Pyruvate in the cytosol. 4-aminobenzoate synthase (EC 4.1.3.38), encoded by 765065.3.665.peg.
- 2-Amino-4-hydroxy-6-hydroxymethyl-7,8-dihydropteridine + 4-Aminobenzoate -> Dihydropteroate + H2O in the cytosol. dihydropteroate synthase (EC 2.5.1.15), encoded by (WP_002517047.1 or HMPREF9563_RS09775) or WP_002516846.1.
- ATP + Dihydropteroate + L-glutamate -> ADP + 7,8-Dihydrofolate + H+ + phosphate in the cytosol. dihydrofolate synthase (EC 6.3.2.12), encoded by 765065.3.1907_11_19.peg.
- 7,8-Dihydrofolate + NADP+ <-> Folate + NADPH in the cytosol. dihydrofolate reductase (EC 1.5.1.3), encoded by HMPREF9563_RS06365.
- 7,8-Dihydrofolate + H+ + NADPH <-> NADP+ + 5,6,7,8-Tetrahydrofolate in the cytosol. Dihydrofolate Reductase (EC 1.5.1.3), encoded by 765065.3.1023_12.peg.
- 5-formyltetrahydrofolate(2-) + L-glutamate <-> H+ + N-Formyl-L-glutamate + 5,6,7,8-Tetrahydrofolate in the cytosol. 5-Formyltetrahydrofolate:L-glutamate N-formiminotransferase, encoded by WP_002516783.1 or HMPREF9563_RS0111450.
- ATP + L-glutamate + 5,6,7,8-Tetrahydrofolate -> ADP + H+ + phosphate + Tetrahydrofolyl-[Glu](2) in the cytosol. TetrahydrofolateL-glutamate gamma-ligase (ADP-forming) (EC 6.3.2.17), encoded by 765065.3.1907_11_19.peg.
- ATP + Formate + 5,6,7,8-Tetrahydrofolate -> 10-Formyltetrahydrofolate + ADP + phosphate in the cytosol. Formate-Tetrahydrofolate Ligase (EC 6.3.2.17), encoded by HMPREF9563_RS08705 or WP_032496964.1.
- 10-Formyltetrahydrofolate + ATP + 4 L-glutamate -> 10-formyltetrahydrofolate-[Glu](5) + ADP + 3 H2O + H+ + phosphate in the cytosol. Folylpolyglutamate Synthetase (10Fthf) (EC 6.3.2.17), encoded by HMPREF9563_RS02315 and HMPREF9563_RS02315.
- 10-Formyltetrahydrofolate + H2O -> Formate + H+ + 5,6,7,8-Tetrahydrofolate in the cytosol. formyltetrahydrofolate deformylase (EC 3.5.1.10), encoded by HMPREF9563_RS05705 or WP_002516034.1.
- 5-Formiminotetrahydrofolate + L-glutamate <-> N-Formimidoyl-L-glutamate + H+ + 5,6,7,8-Tetrahydrofolate in the cytosol. Glutamate formiminotransferase (EC 2.1.2.5) @ Glutamate formyltransferase, encoded by HMPREF9563_RS0111450 or WP_002516783.1.
- Glycine + NAD+ + 5,6,7,8-Tetrahydrofolate -> CO2 + 5,10-Methylenetetrahydrofolate + NADH + Ammonium in the cytosol. Glycine Cleavage System (EC 2.1.2.10), encoded by WP_002515979.1 or HMPREF9563_RS05740.
- 5-Methyltetrahydrofolate + NADP+ <-> 2 H+ + 5,10-Methylenetetrahydrofolate + NADPH in the cytosol. methylenetetrahydrofolate reductase NADPH2 (EC 1.5.1.20), encoded by HMPREF9563_RS0111505.
- 5,10-Methylenetetrahydrofolate + NADP+ <-> 5,10-Methenyltetrahydrofolate + NADPH in the cytosol. Methylenetetrahydrofolate Dehydrogenase (NADP) (EC 1.5.1.5), encoded by HMPREF9563_RS05720 and HMPREF9563_RS05720.
- 5-formyltetrahydrofolate(2-) + H+ <-> H2O + 5,10-Methenyltetrahydrofolate in the cytosol. aminomethyltransferase, encoded by WP_002515979.1 or HMPREF9563_RS05740.
- H2O + 5,10-Methenyltetrahydrofolate <-> 10-Formyltetrahydrofolate + H+ in the cytosol. Methenyltetrahydrofolate Cyclohydrolase (EC 3.5.4.9), encoded by (WP_032496964.1 or HMPREF9563_RS08705) or (HMPREF9563_RS05720 and HMPREF9563_RS05720).
- N2-Formyl-N1-(5-phospho-D-ribosyl)glycinamide + 2 H+ + 5,6,7,8-Tetrahydrofolate <-> N1-(5-Phospho-D-ribosyl)glycinamide + H2O + 5,10-Methenyltetrahydrofolate in the cytosol. rxn03005, encoded by WP_002515979.1 or HMPREF9563_RS05740.
- 2-Amino-4-hydroxy-6-hydroxymethyl-7,8-dihydropteridine diphosphate + 4-Aminobenzoate -> Dihydropteroate + Diphosphate in the cytosol. dihydropteroate synthase (EC 2.5.1.15), encoded by 765065.3.285.peg.
- 7,8-dihydroneopterin 3-triphosphate(4-) + 3 H2O -> Dihydroneopterin + 2 H+ + 3 phosphate in the cytosol. alkaline phosphatase (Dihydroneopterin) (EC 3.1.3.1), encoded by WP_002515785.1 or WP_002513310.1 or WP_002515940.1 or WP_002515873.1.
- Dihydroneopterin -> 2-Amino-4-hydroxy-6-hydroxymethyl-7,8-dihydropteridine + glycolaldehyde in the cytosol. dihydroneopterin aldolase (EC 4.1.2.25), encoded by 765065.3.284_7.peg.
- 2-Amino-4-hydroxy-6-hydroxymethyl-7,8-dihydropteridine + ATP -> 2-Amino-4-hydroxy-6-hydroxymethyl-7,8-dihydropteridine diphosphate + AMP + H+ in the cytosol. 2-amino-4-hydroxy-6-hydroxymethyldihydropteridine diphosphokinase (EC 2.7.6.3), encoded by 765065.3.283.peg.
- meso-2,6-Diaminoheptanedioate + H2O + NADP+ <-> H+ + L-2-Amino-6-oxopimelate + NADPH + Ammonium in the cytosol. Meso-diaminopimelate D-dehydrogenase (EC 1.4.1.16), encoded by 765065.3.1466.peg.
- 7,8-dihydroneopterin 3-triphosphate(4-) + H2O -> Dihydroneopterin monophosphate + H+ + Diphosphate in the cytosol. Dihydroneopterin triphosphate pyrophosphatase (EC 3.6.1.-), no gene assigned.
- Dihydroneopterin monophosphate + H2O -> Dihydroneopterin + phosphate in the cytosol. Dihydroneopterin monophosphate dephosphorylase (EC 3.6.1.-), no gene assigned.
- 5-formyltetrahydrofolate(2-) + ATP -> ADP + 5,10-Methenyltetrahydrofolate + phosphate in the cytosol. 5-Formethyltetrahydrofolate Cyclo-Ligase (EC 6.3.3.2), encoded by (HMPREF9563_RS10805 or WP_002516638.1) or HMPREF9563_RS07670.
- GTP + H2O -> Formamidopyrimidine nucleoside triphosphate in the cytosol. GTP 7, 8-8, 9-Dihydrolase (EC 3.5.4.16), encoded by HMPREF9563_RS09740.
- Formamidopyrimidine nucleoside triphosphate + H2O -> 2,5-Diaminopyrimidine nucleoside triphosphate + Formate + H+ in the cytosol. Formamidopyrimidine Nucleoside Triphosphate 7, 8-8, 9-Dihydrolase (EC 3.5.4.16), encoded by HMPREF9563_RS09740.
- 2,5-Diaminopyrimidine nucleoside triphosphate -> 2,5-Diamino-6-(5-triphosphoryl-3,4-trihydroxy-2-oxopentyl)- amino-4-oxopyrimidine in the cytosol. GTP 7, 8-8, 9-Dihydrolase (EC 3.5.4.16), encoded by HMPREF9563_RS09740.
- 7,8-dihydroneopterin 3-triphosphate(4-) + H2O -> 2,5-Diamino-6-(5-triphosphoryl-3,4-trihydroxy-2-oxopentyl)- amino-4-oxopyrimidine in the cytosol. 2-Amino-4-Hydroxy-6- (Erythro-1, 2, 3-Trihydroxypropyl) Dihydropteridine Triphosphate 7, 8-8, 9-Dihydrolase (EC 3.5.4.16), encoded by HMPREF9563_RS09740.